One subsystem of KBase model GCF_000935025.1, a genome-scale metabolic model of Sphingomonas hengshuiensis: 26 reactions and 36 genes.
The model file names no subsystems; reactions are grouped by the subsystem or pathway that their identifiers have in BiGG, VMH, KEGG or MetaCyc, so a group may be only a fragment of its pathway.

1. 1-Pyrroline-4-hydroxy-2-carboxylate aminohydrolase (decyclizing), EC 3.5.4.22
   NH3 + 2,5-Dioxopentanoate → H2O + H+ + 1-Pyrroline-4-hydroxy-2-carboxylate  (cytosol)
   Genes: TS85_RS02910

2. N2-Acetyl-L-ornithine:2-oxoglutarate aminotransferase, EC 2.6.1.11
   2-Oxoglutarate + N-Acetylornithine ⇌ L-Glutamate + 2-Acetamido-5-oxopentanoate  (cytosol)
   Genes: TS85_RS04010 and TS85_RS02295 and TS85_RS19190

3. ATP:L-glutamate 5-phosphotransferase, EC 2.7.2.11
   ATP + L-Glutamate ⇌ ADP + L-Glutamyl 5-phosphate  (cytosol)
   Genes: TS85_RS05435

4. L-glutamate-5-semialdehyde:NADP+ 5-oxidoreductase (phosphorylating), EC 1.2.1.41
   NADPH + H+ + L-Glutamyl 5-phosphate → NADP + Phosphate + L-Glutamate5-semialdehyde  (cytosol)
   Genes: TS85_RS18370

5. L-glutamate 5-semialdehyde dehydratase (spontaneous)
   L-Glutamate5-semialdehyde → H2O + H+ + 1-Pyrroline-5-carboxylate  (cytosol)

6. Proline dehydrogenase, EC 1.5.99.8
   FAD + L-Proline ⇌ FADH2 + 1-Pyrroline-5-carboxylate  (cytosol)
   Genes: TS85_RS16560

7. L-Proline:NADP+ 5-oxidoreductase, EC 1.5.1.2
   NADP + L-Proline ⇌ NADPH + 2 H+ + 1-Pyrroline-5-carboxylate  (cytosol)
   Genes: TS85_RS12445

8. L-Proline:NAD+ 5-oxidoreductase, EC 1.5.1.2
   NAD + L-Proline ⇌ NADH + 2 H+ + 1-Pyrroline-5-carboxylate  (cytosol)
   Genes: TS85_RS12445

9. L-Glutamate 5-semialdehyde:NAD+ oxidoreductase, EC 1.2.1.88, 1.5.1.12
   H2O + NAD + L-Glutamate5-semialdehyde → NADH + L-Glutamate + 2 H+  (cytosol)
   Genes: TS85_RS16560

10. Acetyl-CoA:L-glutamate N-acetyltransferase, EC 2.3.1.1
   Acetyl-CoA + L-Glutamate → CoA + H+ + N-Acetyl-L-glutamate  (cytosol)
   Genes: TS85_RS08750

11. N2-Acetyl-L-ornithine:L-glutamate N-acetyltransferase, EC 2.3.1.35
   L-Glutamate + N-Acetylornithine ⇌ Ornithine + N-Acetyl-L-glutamate  (cytosol)
   Genes: TS85_RS08750

12. L-ornithine ammonia-lyase (cyclizing; L-proline-forming), EC 4.3.1.12
   Ornithine → NH3 + L-Proline  (cytosol)
   Genes: TS85_RS10400

13. L-Proline,2-oxoglutarate:oxygen oxidoreductase (4-hydroxylating), EC 1.14.11.2, 1.14.11.57
   O2 + 2-Oxoglutarate + L-Proline → CO2 + Succinate + trans-4-Hydroxy-L-proline  (cytosol)
   Genes: TS85_RS08585 and TS85_RS11690

14. trans-4-Hydroxy-L-proline 2-epimerase, EC 5.1.1.8
   trans-4-Hydroxy-L-proline ⇌ cis-4-Hydroxy-D-proline  (cytosol)
   Genes: TS85_RS02905

15. trans-4-Hydroxy-L-proline:(acceptor) oxidoreductase, EC 1.5.-.-
   FAD + trans-4-Hydroxy-L-proline ⇌ FADH2 + 3-Hydroxy-L-1-pyrroline-5-carboxylate  (cytosol)
   Genes: TS85_RS16560

16. Carbamoyl-phosphate:L-ornithine carbamoyltransferase, EC 2.1.3.3
   Ornithine + Carbamoylphosphate → Phosphate + H+ + Citrulline  (cytosol)
   Genes: TS85_RS02300

17. L-ornithine carboxy-lyase (putrescine-forming), EC 4.1.1.17
   Ornithine + H+ → CO2 + Putrescine  (cytosol)

18. ATP:N-acetyl-L-glutamate 5-phosphotransferase, EC 2.7.2.8
   ATP + N-Acetyl-L-glutamate ⇌ ADP + n-acetylglutamyl-phosphate  (cytosol)
   Genes: TS85_RS16905 and TS85_RS16680

19. N-acetyl-L-glutamate-5-semialdehyde:NADP+ 5-oxidoreductase (phosphrylating), EC 1.2.1.38
   NADPH + H+ + n-acetylglutamyl-phosphate → NADP + Phosphate + 2-Acetamido-5-oxopentanoate  (cytosol)
   Genes: TS85_RS05975

20. 4-Guanidinobutanamide amidohydrolase, EC 3.5.1.4
   H2O + 4-Guanidinobutanamide → NH3 + 4-Guanidinobutanoate  (cytosol)
   Genes: TS85_RS12740

21. succinyl-CoA:L-arginine N2-succinyltransferase, EC 2.3.1.109
   L-Arginine + Succinyl-CoA → CoA + H+ + N2-Succinyl-L-arginine  (cytosol)
   Genes: TS85_RS19185 and TS85_RS06720

22. N2-succinyl-L-arginine iminohydrolase (decarboxylating), EC 2.6.1.69, 3.5.3.23
   2 H2O + 2 H+ + N2-Succinyl-L-arginine → CO2 + 2 NH3 + N2-Succinyl-L-ornithine  (cytosol)
   Genes: TS85_RS06715

23. N-succinyl-L-glutamate 5-semialdehyde:NAD+ oxidoreductase, EC 1.2.1.-, 1.2.1.71
   H2O + NAD + N-Succinyl-L-glutamate 5-semialdehyde → NADH + 2 H+ + N-Succinyl-L-glutamate  (cytosol)
   Genes: TS85_RS19180 and TS85_RS09220

24. 4-Aminobutyraldehyde:NAD+ oxidoreductase, EC 1.2.1.3
   H2O + NADP + 4-Aminobutanal → NADPH + 2 H+ + GABA  (cytosol)
   Genes: TS85_RS05655 and TS85_RS13340 and TS85_RS07925 and TS85_RS14985 and TS85_RS14920 and TS85_RS05690 and TS85_RS05665 and TS85_RS06260 and TS85_RS08160 and TS85_RS10200 and TS85_RS18760 and TS85_RS24225

25. 4-aminobutanal:NAD+ 1-oxidoreductase, EC 1.2.1.-, 1.2.1.19, 1.2.1.3
   H2O + NAD + 4-Aminobutanal → NADH + 2 H+ + GABA  (cytosol)
   Genes: TS85_RS13340 and TS85_RS05655 and TS85_RS07925 and TS85_RS14985 and TS85_RS14920 and TS85_RS05690 and TS85_RS05665 and TS85_RS06260 and TS85_RS08160 and TS85_RS10200 and TS85_RS18760 and TS85_RS24225

26. Agmatine iminohydrolase, EC 3.5.3.12
   H2O + Agmatine → NH3 + N-Carbamoylputrescine  (cytosol)
   Genes: TS85_RS21760

Genes: TS85_RS02905, TS85_RS05435, TS85_RS08750, TS85_RS02910, TS85_RS10400, TS85_RS16560, TS85_RS04010, TS85_RS02295, TS85_RS19190, TS85_RS12740, TS85_RS19185, TS85_RS06720, TS85_RS16905, TS85_RS16680, TS85_RS12445, TS85_RS19180, TS85_RS09220, TS85_RS05655, TS85_RS13340, TS85_RS07925, TS85_RS14985, TS85_RS14920, TS85_RS05690, TS85_RS05665, TS85_RS06260, TS85_RS08160, TS85_RS10200, TS85_RS18760, TS85_RS24225, TS85_RS08585, TS85_RS11690, TS85_RS06715, TS85_RS18370, TS85_RS05975, TS85_RS21760, TS85_RS02300

Subsystem: Arginine and proline metabolism